AGORA 1.03 Bacillus flexus 27Col1.1E: Glycine, serine, alanine, and threonine metabolism
Organism: Bacillus flexus 27Col1.1E
26 reactions and 42 genes.

1. aspartate kinase, irreversible
   L-aspartate(1-) + ATP => 4-Phospho-L-aspartate + ADP  (cytosol)
   Genes: (g.209156.CDS.2214 or g.209156.CDS.1726 or g.209156.CDS.4543) or g.209156.CDS.1163

2. aspartate-semialdehyde dehydrogenase, EC 1.2.1.11
   L-Aspartate 4-semialdehyde + NADP+ + phosphate <=> 4-Phospho-L-aspartate + H+ + NADPH  (cytosol)
   Genes: g.209156.CDS.1749 or g.209156.CDS.1749

3. Choline sulfate sulfohydrolase, EC 3.1.6.6
   Choline sulfate + H2O => Choline + H+ + sulfate  (cytosol)
   Genes: g.209156.CDS.3096

4. choline dehydrogenase, EC 1.1.1, 1.1.1.1
   Choline + NAD+ => betaine aldehyde + H+ + NADH  (cytosol)
   Genes: g.209156.CDS.5586 or g.209156.CDS.3564 or g.209156.CDS.3241 or g.209156.CDS.5715 or g.209156.CDS.2947 or g.209156.CDS.3018 or g.209156.CDS.5628 or g.209156.CDS.3354 or g.209156.CDS.5598

5. betaine-aldehyde dehydrogenase, EC 1.2.1.8
   betaine aldehyde + H2O + NAD+ => glycine betaine + 2 H+ + NADH  (cytosol)
   Genes: g.209156.CDS.4559 or g.209156.CDS.1837

6. betaine-aldehyde dehydrogenase, EC 1.2.1.8
   betaine aldehyde + H2O + NADP+ => glycine betaine + 2 H+ + NADPH  (cytosol)
   Genes: g.209156.CDS.4559 or g.209156.CDS.1837

7. homoserine dehydrogenase (NADH)
   L-homoserine + NAD+ <=> L-Aspartate 4-semialdehyde + H+ + NADH  (cytosol)
   Genes: g.209156.CDS.4025 or g.209156.CDS.4025

8. homoserine dehydrogenase (NADPH), EC 1.1.1.3
   L-homoserine + NADP+ <=> L-Aspartate 4-semialdehyde + H+ + NADPH  (cytosol)
   Genes: g.209156.CDS.4025 or g.209156.CDS.4025

9. homoserine kinase, EC 2.7.1.39
   ATP + L-homoserine => ADP + H+ + O-phosphonato-L-homoserine(2-)  (cytosol)
   Genes: g.209156.CDS.4168

10. Threonine Synthase, EC 4.2.3.1
   H2O + O-phosphonato-L-homoserine(2-) => phosphate + L-threonine  (cytosol)
   Genes: g.209156.CDS.4280 or g.209156.CDS.2635

11. L-threonine dehydrogenase, EC 1.1.1.103
   NAD+ + L-threonine => L-2-amino-3-oxobutanoic acid + H+ + NADH  (cytosol)
   Genes: (g.209156.CDS.3593 or g.209156.CDS.92) or (g.209156.CDS.92 or g.209156.CDS.3593)

12. glycine C-acetyltransferase, EC 2.3.1.29, 2.3.1.37
   Acetyl-CoA + Glycine <=> L-2-amino-3-oxobutanoic acid + CoA  (cytosol)
   Genes: g.209156.CDS.197

13. L-Threonine Deaminase, EC 4.3.1.19
   L-threonine => 2-Oxobutanoate + Ammonium  (cytosol)
   Genes: g.209156.CDS.1130

14. 3-Phospho-D-glycerateNAD+ 2-oxidoreductase
   3-Phospho-D-glycerate + NAD+ <=> 3-phosphonatooxypyruvate(3-) + H+ + NADH  (cytosol)
   Genes: g.209156.CDS.1272 or g.209156.CDS.3511 or g.209156.CDS.4966 or g.209156.CDS.2239

15. Phosphoserine Transaminase, EC 2.6.1.52
   3-phosphonatooxypyruvate(3-) + L-glutamate(1-) => 2-Oxoglutarate + O-Phospho-L-serine  (cytosol)
   Genes: g.209156.CDS.5631

16. Phosphoserine Phosphatase (L-Serine), EC 3.1.3.3
   H2O + O-Phospho-L-serine => phosphate + L-serine  (cytosol)
   Genes: g.209156.CDS.5555

17. L-Serine hydro-lyase (adding homocysteine)
   Hydrogen sulfide + L-serine => L-cysteine + H2O  (cytosol)
   Genes: g.209156.CDS.2944

18. glycine hydroxymethyltransferase
   L-serine + 5,6,7,8-Tetrahydrofolate => Glycine + H2O + 5,10-Methylenetetrahydrofolate  (cytosol)
   Genes: g.209156.CDS.4866

19. glycine-cleavage complex, EC 1.4.4.2
   Glycine + H+ + Lipoylprotein => S-Aminomethyldihydrolipoylprotein + CO2  (cytosol)
   Genes: g.209156.CDS.2758 or g.209156.CDS.2675

20. glycine cleavage complex, EC 2.1.2.10
   S-Aminomethyldihydrolipoylprotein + 5,6,7,8-Tetrahydrofolate => Dihydrolipolprotein + 5,10-Methylenetetrahydrofolate + Ammonium  (cytosol)
   Genes: (g.209156.CDS.2807 and g.209156.CDS.4954) or g.209156.CDS.4855

21. glycine-cleavage complex, EC 1.8.1.4
   Dihydrolipolprotein + NAD+ => H+ + Lipoylprotein + NADH  (cytosol)
   Genes: (unknown gene and g.209156.CDS.4954) or (g.209156.CDS.2758 and g.209156.CDS.4954 and g.209156.CDS.2675)

22. serine-pyruvate aminotransferase, EC 2.6.1.51
   pyruvate + L-serine <=> L-alanine + 3-hydroxypyruvate  (cytosol)
   Genes: g.209156.CDS.3941 and g.209156.CDS.3941

23. glycerate dehydrogenase
   H+ + 3-hydroxypyruvate + NADH <=> D-glycerate + NAD+  (cytosol)
   Genes: g.209156.CDS.4164 or g.209156.CDS.4164 or g.209156.CDS.4164

24. Glycerate dehydrogenase (NADP)
   H+ + 3-hydroxypyruvate + NADPH <=> D-glycerate + NADP+  (cytosol)
   Genes: g.209156.CDS.4164 or g.209156.CDS.4164

25. phosphoserine phosphatase (d_Serine), EC 3.1.3.3
   H2O + D-O-Phosphoserine => phosphate + D-serine  (cytosol)
   Genes: g.209156.CDS.5555

26. d_Serine deaminase, EC 4.3.1.18
   D-serine => Ammonium + pyruvate  (cytosol)
   Genes: g.209156.CDS.4509 or g.209156.CDS.3341

Genes: g.209156.CDS.1749, g.209156.CDS.2214, g.209156.CDS.1726, g.209156.CDS.4543, g.209156.CDS.1163, g.209156.CDS.4559, g.209156.CDS.1837, g.209156.CDS.5586, g.209156.CDS.3564, g.209156.CDS.3241, g.209156.CDS.5715, g.209156.CDS.2947, g.209156.CDS.3018, g.209156.CDS.5628, g.209156.CDS.3354, g.209156.CDS.5598, g.209156.CDS.3096, g.209156.CDS.2944, g.209156.CDS.2758, g.209156.CDS.2675, g.209156.CDS.2807, g.209156.CDS.4954, g.209156.CDS.4855, g.209156.CDS.4866, g.209156.CDS.197, g.209156.CDS.4164, g.209156.CDS.4025, g.209156.CDS.4168, g.209156.CDS.1272, g.209156.CDS.3511, g.209156.CDS.4966, g.209156.CDS.2239, g.209156.CDS.5631, g.209156.CDS.5555, g.209156.CDS.4509, g.209156.CDS.3341, g.209156.CDS.3941, g.209156.CDS.3593, g.209156.CDS.92, g.209156.CDS.1130, g.209156.CDS.4280, g.209156.CDS.2635